One subsystem of SRR9220433.asm1 (Gibbons-Lab/2021_microbiome_course_data), a genome-scale metabolic model of an organism or community that the file does not name: 11 reactions and 16 genes.
The model file names no subsystems; reactions are grouped by the subsystem or pathway that their identifiers have in BiGG, VMH, KEGG or MetaCyc, so a group may be only a fragment of its pathway.

reaction | equation | compartment | EC | gene rule | PMID
Methylcrotonoyl-CoA carboxylase | 3-Methylbut-2-enoyl-CoA + ATP + Bicarbonate → 3-Methylglutaconyl-CoA + ADP + H+ + Phosphate | cytosol | 6.4.1.4 | k141_77_18 | -
Methylglutaconyl-CoA hydratase | 3-Methylglutaconyl-CoA + H2O ⇌ Hydroxymethylglutaryl CoA | cytosol | 4.2.1.18 | k141_102_235 or k141_112_15 | -
MCTC_1 | 3-Methylbut-2-enoyl-CoA + ATP + Bicarbonate → 3-Methylglutaconyl-CoA + ADP + Phosphate + H+ | cytosol | - | k141_73_20 | -
2-oxoisovalerate dehydrogenase (acylating; 4-methyl-2-oxopentaoate) | 4-Methyl-2-oxopentanoate + CoA + NAD+ ⇌ CO2 + Isovaleryl-CoA + NADH | cytosol | 1.2.1.25 | (k141_45_138 and k141_45_139) or (k141_45_138 and k141_98_47) or (k141_51_57 and k141_98_47) | -
2-oxoisovalerate dehydrogenase (acylating; 3-methyl-2-oxobutanoate) | 3-Methyl-2-oxobutanoate + CoA + NAD+ → CO2 + Isobutyryl-CoA + NADH | cytosol | 1.2.1.25 | (k141_45_138 and k141_45_139) or (k141_45_138 and k141_98_47) or (k141_51_57 and k141_98_47) | -
R02661 | FAD + Isobutyryl-CoA ⇌ 2-Methylprop-2-enoyl-CoA + FADH2 | cytosol | - | k141_42_275 | -
2-oxoisovalerate dehydrogenase (acylating; 3-methyl-2-oxopentanoate) | (S)-3-Methyl-2-oxopentanoate + CoA + NAD+ → 2-Methylbutanoyl-CoA + CO2 + NADH | cytosol | 1.2.1.25 | (k141_45_138 and k141_45_139) or (k141_45_138 and k141_98_47) or (k141_51_57 and k141_98_47) | -
2-oxoisovalerate dehydrogenase (acylating; 3-methyl-2-oxopentanoate) | 2-Methylbutanoyl-CoA + FAD → Trans-2-Methylbut-2-enoyl-CoA + FADH2 | cytosol | 1.3.99.3 | k141_42_275 | -
2 Methylprop 2 enoyl CoA  2 Methylbut 2 enoyl CoA | Trans-2-Methylbut-2-enoyl-CoA + H2O → (S)-3-Hydroxy-2-methylbutyryl-CoA | cytosol | 4.2.1.17 | k141_102_235 or k141_112_15 or k141_45_63 | -
3 hydroxyacyl CoA dehydrogenase  2 Methylacetoacetyl CoA | (S)-3-Hydroxy-2-methylbutyryl-CoA + NAD+ ⇌ 2-Methyl-3-acetoacetyl-CoA + H+ + NADH | cytosol | 1.1.1.178, 1.1.1.35 | k141_66_144 or k141_73_5 or k141_74_67 | -
2-Methylacetyl-CoA thiolase | 2-Methyl-3-acetoacetyl-CoA + CoA → Acetyl-CoA + Propanoyl-CoA | cytosol | 2.3.1.16, 2.3.1.9 | k141_112_91 or k141_34_28 or k141_73_6 | -

Subsystem: Valine, leucine and isoleucine degradation